Fructose and mannose metabolism in an organism or community that the file does not name
Subsystem of model (LabFisUFV/KmarxianusEthanol), a genome-scale metabolic model of an organism or community that the file does not name. It holds 4 reactions and 4 genes.

1. ATP:D-mannose 6-phosphotransferase (r_0084)
   ATP + D-mannose + H+ + 2.11774 prot_W0TF55 → ADP + D-mannose 6-phosphate  (cytoplasm)
   Genes: KLMA_60412

2. D-Mannose 6-phosphate 1,6-phosphomutase (r_0085)
   D-mannose 6-phosphate + 1.80973 prot_W0TE22 → D-mannose 1-phosphate  (cytoplasm)
   Genes: KLMA_70034

3. GTP:alpha-D-mannose-1-phosphate guanylyltransferase (r_0083)
   D-mannose 1-phosphate + GTP + 1.19455 prot_W0TF02 → diphosphate + GDP-alpha-D-mannose + 2 H+  (cytoplasm)
   Genes: KLMA_70082

4. GDP-alpha-D-mannose[c]<=>GDP[c]+mannan[c] (r_0090_EXP_2)
   GDP-alpha-D-mannose + 0.939907 prot_W0TG87 → GDP + H+ + mannan  (cytoplasm)
   Genes: KLMA_80049

Genes: KLMA_70082, KLMA_60412, KLMA_70034, KLMA_80049